Rhodoferax (diana-sz/community_ecms): [array([], dtype='<U1')] (part 4 of 4)
Organism: an organism or community that the file does not name
829 reactions.

582. CDP-glucose 4,6-dehydratase (CDPGD)
   CDP-glucose <=> cdpddg + H2O  (cytosol)

583. L-sorbosone dehydrogenase (SBDH)
   NADP+ + D-Sorbitol 6-phosphate => H+ + NADPH + Sorbose 1-phosphate  (cytosol)

584. beta-glucosidase (cellobiose) (BG_CELLB), EC 3.2.1.21, 3.2.1.74
   Cellobiose + H2O => 2 glc-D  (extracellular space)

585. D-glucose transport via ABC system (GLCabc), EC 3.6.3.17
   ATP C10H12N5O13P3 [cytosol] + glc-D [extracellular space] + H2O [cytosol] => ADP C10H12N5O10P2 [cytosol] + glc-D [cytosol] + H+ [cytosol] + Phosphate [cytosol]

586. galactarate dehydratase (GALCTD), EC 4.2.1.42
   galctr-D => 5 Dehydro 4 deoxy D glucarate C6H6O7 + H2O  (cytosol)

587. 5-dehydro-4-deoxyglucarate aldolase (GLCRAL), EC 4.1.2.20
   5 Dehydro 4 deoxy D glucarate C6H6O7 => 2 Hydroxy 3 oxopropanoate + Pyruvate  (cytosol)

588. 1,4-alpha-glucan branching enzyme (GBEZY)
   1 4 alpha D Glucosyl n C6H12O6 => Glycogen C6H10O5  (cytosol)

589. D-malate dehydrogenase (NAD) (ME1x_D)
   mal-D + NAD+ => CO2 + NADH + Pyruvate  (cytosol)

590. D-mannonate hydrolyase (MNNH), EC 4.2.1.8
   D-Mannonate => 2-Dehydro-3-deoxy-D-gluconate + H2O  (cytosol)

591. 2-dehydro-3-deoxy-D-gluconate transport via proton symport, reversible (DDGLCNt2)
   2-Dehydro-3-deoxy-D-gluconate [extracellular space] + H+ [extracellular space] <=> 2-Dehydro-3-deoxy-D-gluconate [cytosol] + H+ [cytosol]

592. ethanolamine ammonia-lyase (ETHAAL), EC 4.3.1.7
   Ethanolamine => Acetaldehyde + Ammonium  (cytosol)

593. GDPmannose 4,6-dehydratase (GDPMD)
   GDP D mannose C16H23N5O16P2 => gdpddm + H2O  (cytosol)

594. GDP-4-dehydro-6-deoxy-D-mannose epimerase (GDMANE), EC 5
   gdpddm <=> GDP-4-oxo-L-fucose  (cytosol)

595. GDP-4-oxo-L-fucose reductase (GOFUCR), EC 1.1.1.271
   GDP-4-oxo-L-fucose + H+ + NADPH => GDP-L-fucose + NADP+  (cytosol)

596. mannose-1-phosphate guanylyltransferase (GDP) (MAN1PT2), EC 2.7.7.22
   GDP C10H12N5O11P2 + H+ + D-Mannose 1-phosphate => GDP D mannose C16H23N5O16P2 + Phosphate  (cytosol)

597. myo-inositol 1-phosphatase (MI1PP), EC 3.1.3.25
   H2O + mi1p-D => Myo-Inositol + Phosphate  (cytosol)

598. mercury(II) reductase (HGR)
   Mercury charged 2 + NADPH <=> H+ + Mercury (uncharged) + NADP+  (cytosol)

599. 1,3-propanediol dehydrogenase (PPN13D)
   1,3-Propanediol + NAD+ <=> 3-Hydroxypropanal + H+ + NADH  (cytosol)

600. acyl-carrier protein synthase (ACPS1), EC 2.7.8.7
   Apoprotein + CoA => ACP + H+ + Adenosine 3',5'-bisphosphate  (cytosol)

601. GTP cyclohydrolase I (GTPCI), EC 3.5.4.16
   GTP C10H12N5O14P3 + H2O => 2-Amino-4-hydroxy-6-(erythro-1,2,3-trihydroxypropyl)dihydropteridine triphosphate + Formate + H+  (cytosol)

602. Dihydroneopterin triphosphate pyrophosphatase (DNTPPA), EC 3.6.1.67
   2-Amino-4-hydroxy-6-(erythro-1,2,3-trihydroxypropyl)dihydropteridine triphosphate + H2O => Dihydroneopterin monophosphate + H+ + Diphosphate  (cytosol)

603. Dihydroneopterin monophosphate dephosphorylase (DNMPPA), EC 3.6.1, 3.6.1.-
   Dihydroneopterin monophosphate + H2O => Dihydroneopterin + Phosphate  (cytosol)

604. dihydroneopterin aldolase (DHNPA)
   Dihydroneopterin => 2 Amino 4 hydroxy 6 hydroxymethyl 7 8 dihydropteridine + Glycolaldehyde  (cytosol)

605. 2-amino-4-hydroxy-6-hydroxymethyldihydropteridine diphosphokinase (HPPK)
   2 Amino 4 hydroxy 6 hydroxymethyl 7 8 dihydropteridine + ATP C10H12N5O13P3 => 2 Amino 4 hydroxy 6 hydroxymethyl 7 8 dihydropteridine diphosphate + AMP + H+  (cytosol)

606. Glycolaldehyde dehydrogenase (GCALDD), EC 1.2.1.21
   Glycolaldehyde + H2O + NAD+ => Glycolate + 2 H+ + NADH  (cytosol)

607. hydroxyethylthiazole kinase (HETZK), EC 2.7.1.50
   4-Methyl-5-(2-hydroxyethyl)-thiazole + ATP C10H12N5O13P3 => 4-Methyl-5-(2-phosphoethyl)-thiazole + ADP C10H12N5O10P2 + H+  (cytosol)

608. 4a-hydroxytetrahydrobiopterin dehydratase (HTHBPD)
   5678thh => 78dhp + H2O  (cytosol)

609. NAD diphosphatase (NADDP), EC 3.6.1.22, 3.6.1.9
   H2O + NAD+ => AMP + 2 H+ + NMN  (cytosol)

610. nicotinamide-nucleotide adenylyltransferase (NMNAT), EC 2.7.7.1, 2.7.7.18
   ATP C10H12N5O13P3 + H+ + NMN => NAD+ + Diphosphate  (cytosol)

611. NAD kinase (NADK), EC 2.7.1.23
   ATP C10H12N5O13P3 + NAD+ => ADP C10H12N5O10P2 + H+ + NADP+  (cytosol)

612. hydrogen dehydrogenase (HDH), EC 1.1.1.23
   Hydrogen + NAD+ <=> H+ + NADH  (cytosol)

613. hydrogen dehydrogenase menquinone (2 H+) (HDH4)
   Hydrogen [extracellular space] + 2 H+ [cytosol] + Menaquinone 7 [cytosol] => 2 H+ [extracellular space] + Menaquinol 7 [cytosol]

614. 3R)-3-Hydroxydodecanoyl-[acyl-carrier-protein]:NADP+ oxidoreductase (HDDR5)
   3-oxododecanoyl-acp + H+ + NADPH => R 3 Hydroxydodecanoyl acyl carrier protein C12H23O2X + NADP+  (cytosol)

615. (3R)-3-Hydroxydecanoyl-[acyl-carrier-protein]:NADP+ oxidoreductase (HDER4)
   3 Oxodecanoyl acyl carrier protein C10H17O2X + H+ + NADPH => 3R 3 Hydroxydecanoyl acyl carrier protein C10H19O2X + NADP+  (cytosol)

616. (3R)-3-Hydroxypalmitoyl-[acyl-carrier-protein]:NADP+ oxidoreductase (HHDR7)
   3-oxohexadecanoyl-acp + H+ + NADPH => R-3-hydroxypalmitoyl-acyl-carrierprotein- + NADP+  (cytosol)

617. (3R)-3-Hydroxyhexanoyl-[acyl-carrier-protein]:NADP+ oxidoreductase (HHYR2)
   3 Oxohexanoyl acyl carrier protein C6H9O2X + H+ + NADPH => R 3 Hydroxyhexanoyl acp C6H11O2X + NADP+  (cytosol)

618. (3R)-3-Hydroxyoctanoyl-[acyl-carrier-protein]:NADP+ oxidoreductase (HOCR3)
   3-oxooctanoyl-acp + H+ + NADPH => R-3-Hydroxyoctanoyl-acyl-carrier protein + NADP+  (cytosol)

619. (3R)-3-Hydroxyoctadecanoyl-[acyl-carrier-protein]:NADP+ oxidoreductase (HODR8)
   3 Oxooctadecanoyl acp + H+ + NADPH => 3R 3 Hydroxyoctadecanoyl acyl carrier protein + NADP+  (cytosol)

620. 3R)-3-Hydroxytetradecanoyl-[acyl-carrier-protein]:NADP+ oxidoreductase (HTDR6)
   3 Oxotetradecanoyl acyl carrier protein C14H25O2X + H+ + NADPH => 3R 3 Hydroxytetradecanoyl acyl carrier protein C14H27O2X + NADP+  (cytosol)

621. 3-hydroxybutyrate dehydrogenase (HBUTD)
   3hbut-R + NAD+ <=> Acetoacetate + H+ + NADH  (cytosol)

622. S-Formylglutathione hydrolase (FGLUTH)
   fglut-S + H2O => Formate + Reduced glutathione + H+  (cytosol)

623. tartrate dehydrogenase (TARTRDH), EC 1.1.1.93
   NAD+ + tartr-L <=> H+ + NADH + Oxaloglycolate  (cytosol)

624. tartrate dehydrogenase (TARTRDH2), EC 1.1.1.93
   NAD+ + Meso Tartaric acid <=> H+ + NADH + Oxaloglycolate  (cytosol)

625. N-acetylmuramoyl-L-alanine amidase (AMAA), EC 3.5.1.28
   N-Acetyl-D-muramoyl-L-alanine + H2O => N-Acetyl-D-muramoate + ala-L  (cytosol)

626. fatty-acid--CoA ligase (Iso-C14:0) (FACOAL140_ISO)
   ATP C10H12N5O13P3 + CoA + Fatty acid (Iso-C14:0) <=> AMP + Iso C140 CoA C35H58N7O17P3S1 + Diphosphate  (cytosol)

627. fatty-acid--CoA ligase (anteiso-C15:0) (FACOAL150_anteiso)
   ATP C10H12N5O13P3 + CoA + Fatty acid (Anteiso-C15:0) <=> AMP + Anteiso C150 CoA C36H60N7O17P3S1 + Diphosphate  (cytosol)

628. fatty-acid--CoA ligase (Iso-C15:0) (FACOAL150_ISO)
   ATP C10H12N5O13P3 + CoA + Fatty acid (Iso-C15:0) <=> AMP + Iso C150 CoA C36H60N7O17P3S1 + Diphosphate  (cytosol)

629. fatty-acid--CoA ligase (hexadecanoate) (FACOAL160), EC 6.2.1.3
   ATP C10H12N5O13P3 + CoA + Hexadecanoate (n-C16:0) <=> AMP + Palmitoyl-CoA (n-C16:0CoA) + Diphosphate  (cytosol)

630. fatty-acid--CoA ligase (Iso-C16:0) (FACOAL160_ISO)
   ATP C10H12N5O13P3 + CoA + Fatty acid (iso-C16:0) <=> AMP + Iso C160 CoA C37H62N7O17P3S1 + Diphosphate  (cytosol)

631. fatty-acid--CoA ligase (hexadecenoate) (FACOAL161)
   ATP C10H12N5O13P3 + CoA + Hexadecenoate (n-C16:1) <=> AMP + Hexadecenoyl-CoA (n-C16:1CoA) + Diphosphate  (cytosol)

632. fatty-acid--CoA ligase (Iso-C16:1) (FACOAL161_ISO)
   ATP C10H12N5O13P3 + CoA + Fatty acid (Iso-C16:1) <=> AMP + Iso C161 CoA C37H60N7O17P3S1 + Diphosphate  (cytosol)

633. fatty-acid--CoA ligase (anteiso-C17:0) (FACOAL170_anteiso)
   ATP C10H12N5O13P3 + CoA + Fatty acid (Anteiso-C17:0) <=> AMP + Anteiso C170 CoA C38H64N7O17P3S1 + Diphosphate  (cytosol)

634. fatty-acid--CoA ligase (Iso-C17:0) (FACOAL170_ISO)
   ATP C10H12N5O13P3 + CoA + Fatty acid (Iso-C17:0) <=> AMP + Iso C170 CoA C38H64N7O17P3S1 + Diphosphate  (cytosol)

635. fatty-acid--CoA ligase (anteiso-C17:1) (FACOAL171_anteiso)
   ATP C10H12N5O13P3 + CoA + Fatty acid (Anteiso-C17:1) <=> AMP + Anteiso C171 CoA C38H62N7O17P3S1 + Diphosphate  (cytosol)

636. fatty-acid--CoA ligase (Iso-C17:1) (FACOAL171_ISO)
   ATP C10H12N5O13P3 + CoA + Fatty acid (Iso-C17:1) <=> AMP + Iso C171 CoA C38H62N7O17P3S1 + Diphosphate  (cytosol)

637. fatty-acid--CoA ligase (octadecanoate) (FACOAL180), EC 6.2.1.3
   ATP C10H12N5O13P3 + CoA + Octadecanoate (n-C18:0) <=> AMP + Diphosphate + Stearyl CoA n C180CoA C39H66N7O17P3S  (cytosol)

638. fatty-acid--CoA ligase (octadecenoate) (FACOAL181)
   ATP C10H12N5O13P3 + CoA + Octadecenoate (n-C18:1) <=> AMP + Octadecenoyl-CoA (n-C18:1CoA) + Diphosphate  (cytosol)

639. 3-hydroxyacyl-CoA dehydrogenase (2-Methylacetoacetyl-CoA) (HACD8), EC 1.1.1.35
   (S)-3-Hydroxy-2-methylbutyryl-CoA + NAD+ <=> 2-Methyl-3-acetoacetyl-CoA + H+ + NADH  (cytosol)

640. 3-hydroxyacyl-CoA dehydrogenase (HACOADr)
   3-Hydroxy-2-methylpropanoate + NAD+ => H+ + S Methylmalonate semialdehyde C4H5O3 + NADH  (cytosol)

641. methylmalonate-semialdehyde dehydrogenase (acylating) (MMSDHir)
   CoA + S Methylmalonate semialdehyde C4H5O3 + NAD+ => CO2 + NADH + Propanoyl-CoA  (cytosol)

642. hydroxymethylglutaryl-CoA lyase (HMGL), EC 4.1.3.4
   Hydroxymethylglutaryl CoA => Acetoacetate + Acetyl-CoA  (cytosol)

643. allantoicase (ALLTAH)
   Allantoate + H2O => (-)-Ureidoglycolate + Urea  (cytosol)

644. Cytosine deaminase (CSND), EC 3.5.4.1
   Cytosine + H2O + H+ => Ammonium + Uracil  (cytosol)

645. purine-nucleoside phosphatase (deoxyuridine) (DURIPP), EC 2.4.2.1, 2.4.2.2, 2.4.2.3
   Deoxyuridine + Phosphate <=> 2-Deoxy-D-ribose 1-phosphate + Uracil  (cytosol)

646. thymidine phosphorylase (TMDPP), EC 2.4.2.2, 2.4.2.4
   Phosphate + Thymidine <=> 2-Deoxy-D-ribose 1-phosphate + Thymine  (cytosol)

647. 5-Methylcytosine aminohydrolase (MCSNAH1r)
   5-Methylcytosine + H2O + H+ <=> Ammonium + Thymine  (cytosol)

648. pyrimidine-nucleoside phosphorylase (uracil) (PYNP2)
   Phosphate + Uridine <=> Alpha-D-Ribose 1-phosphate + Uracil  (cytosol)

649. pyrimidine-nucleoside phosphorylase (cytosine) (PYNP1r)
   Cytosine + Alpha-D-Ribose 1-phosphate <=> Cytidine + Phosphate  (cytosol)

650. uracil transport in/out via proton symport (URAt6)
   H+ [extracellular space] + Uracil [extracellular space] <=> H+ [cytosol] + Uracil [cytosol]

651. dITP pyrophosphatase (ITPASE)
   DITP(4-) + H2O => DIMP C10H12N4O7P + Diphosphate  (cytosol)

652. orotidine-5'-phosphate decarboxylase (OMPDC), EC 4.1.1.23
   H+ + Orotidine 5'-phosphate => CO2 + UMP  (cytosol)

653. XTP pyrophosphatase (XTPASE)
   H2O + XTP => H+ + Diphosphate + Xanthosine 5'-phosphate  (cytosol)

654. adenylate kinase (ADK1), EC 2.7.4.3
   AMP + ATP C10H12N5O13P3 <=> 2 ADP C10H12N5O10P2  (cytosol)

655. guanylate kinase (aMP:gTP) (ADK3), EC 2.7.4.10, 2.7.4.4
   AMP + GTP C10H12N5O14P3 <=> ADP C10H12N5O10P2 + GDP C10H12N5O11P2  (cytosol)

656. adentylate kinase (ITP) (ADK4)
   AMP + ITP C10H11N4O14P3 <=> ADP C10H12N5O10P2 + IDP C10H11N4O11P2  (cytosol)

657. AMP nucleosidase (AMPN), EC 3.2.2.4
   AMP + H2O => Adenine + Alpha-D-Ribose 5-phosphate  (cytosol)

658. bis(5'-nucleosyl)-tetraphosphatase (AP4AH), EC 3.6.1.41
   P1,P4-Bis(5'-adenosyl) tetraphosphate + H2O => 2 ADP C10H12N5O10P2 + 2 H+  (cytosol)

659. Ap5A hydrolase (AP5AH), EC 3.6.1.61
   P1,P5-Bis(5'-adenosyl) pentaphosphate + H2O => ADP C10H12N5O10P2 + ATP C10H12N5O13P3 + 2 H+  (cytosol)

660. Deoxyadenosine deaminase (DADA), EC 3.5.4.4
   dad-2 + H2O + H+ => Deoxyinosine + Ammonium  (cytosol)

661. deoxyuridine kinase (ATP:Deoxyuridine) (DURIK1), EC 2.7.1.145, 2.7.1.21
   ATP C10H12N5O13P3 + Deoxyuridine => ADP C10H12N5O10P2 + DUMP + H+  (cytosol)

662. Gp4G hydrolase (GP4GH)
   P1,P4-Bis(5'-guanosyl) tetraphosphate + H2O => 2 GDP C10H12N5O11P2 + 2 H+  (cytosol)

663. guanine deaminase (GUAD), EC 3.5.4.3
   Guanine + H2O + H+ => Ammonium + Xanthine  (cytosol)

664. nucleoside-diphosphate kinase (ATP:GDP) (NDPK1), EC 2.7.4.6
   ATP C10H12N5O13P3 + GDP C10H12N5O11P2 <=> ADP C10H12N5O10P2 + GTP C10H12N5O14P3  (cytosol)

665. thymidine kinase (ATP:thymidine) (TMDK1), EC 2.7.1.145, 2.7.1.21
   ATP C10H12N5O13P3 + Thymidine => ADP C10H12N5O10P2 + DTMP + H+  (cytosol)

666. cardiolipin synthetase (CLPNS)
   cdpdag + pgly => cdlp + CMP + H+  (cytosol)

667. GTP diphosphokinase (GTPDPK), EC 2.7.6.5
   ATP C10H12N5O13P3 + GTP C10H12N5O14P3 => AMP + Guanosine 3'-diphosphate 5'-triphosphate + H+  (cytosol)

668. 2-nitropropane dioxygenase (NPPDO), EC 1.13.11.32, 1.13.12.16
   2 2-Nitropropane + O2 => 2 Acetone + 2 H+ + 2 Nitrite  (cytosol)

669. phosphonoacetate hydrolase (PPACH)
   H2O + Phosphonoacetate => Acetate + Phosphate  (cytosol)

670. polyphosphate kinase (PPIK)
   ATP C10H12N5O13P3 + Diphosphate => ADP C10H12N5O10P2 + Inorganic triphosphate  (cytosol)

671. Pyrazinamidase (PYRZAM), EC 3.5.1.107
   H2O + Maleamate => Maleate + Ammonium  (cytosol)

672. ATP synthase (four protons for one ATP) (ATPS4r), EC 3.6.3.14
   ADP C10H12N5O10P2 [cytosol] + 4 H+ [extracellular space] + Phosphate [cytosol] <=> ATP C10H12N5O13P3 [cytosol] + H2O [cytosol] + 3 H+ [cytosol]

673. NADH dehydrogenase (demethylmenaquinone-8 & 2.8 protons) (NADH8), EC 1.6.5.3
   2-Demethylmenaquinone 8 [cytosol] + 3.8 H+ [cytosol] + NADH [cytosol] => 2-Demethylmenaquinol 8 [cytosol] + 2.8 H+ [extracellular space] + NAD+ [cytosol]

674. NAD(P) transhydrogenase (THD2), EC 1.6.1.1
   2 H+ [extracellular space] + NADH [cytosol] + NADP+ [cytosol] => 2 H+ [cytosol] + NAD+ [cytosol] + NADPH [cytosol]

675. NAD transhydrogenase (THD5)
   NAD+ + NADPH => NADH + NADP+  (cytosol)

676. exopolyphosphatase (EPPP)
   H2O + polypi => H+ + Phosphate  (cytosol)

677. homoserine kinase (HSK), EC 2.7.1.39
   ATP C10H12N5O13P3 + hom-L => ADP C10H12N5O10P2 + H+ + O-Phospho-L-homoserine  (cytosol)

678. threonine synthase (THRS), EC 4.2.3.1
   H2O + O-Phospho-L-homoserine => Phosphate + thr-L  (cytosol)

679. L-threonine deaminase (THRD_L), EC 4.3.1.19
   thr-L => 2-Oxobutanoate + Ammonium  (cytosol)

680. Piperidine-6-carboxylate dehydrogenase (P6CDH)
   1ppr6p + 2 H2O + NAD+ => 2aadp + H+ + NADH  (cytosol)

681. succinyl-diaminopimelate desuccinylase (SDPDS), EC 3.5.1.18
   H2O + N-Succinyl-LL-2,6-diaminoheptanedioate => 26dap-LL + Succinate  (cytosol)

682. diaminopimelate epimerase (DAPE), EC 5.1.1.7
   26dap-LL <=> Meso-2,6-Diaminoheptanedioate  (cytosol)

683. diaminopimelate decarboxylase (DAPDC), EC 4.1.1.20
   Meso-2,6-Diaminoheptanedioate + H+ => CO2 + lys-L  (cytosol)

684. L-arabinose transport via ABC system (ARBabc), EC 3.6.3.17
   arab-L [extracellular space] + ATP C10H12N5O13P3 [cytosol] + H2O [cytosol] => ADP C10H12N5O10P2 [cytosol] + arab-L [cytosol] + H+ [cytosol] + Phosphate [cytosol]

685. L-arginine transport via ABC system (ARGabc), EC 3.6.3.21
   arg-L [extracellular space] + ATP C10H12N5O13P3 [cytosol] + H2O [cytosol] => ADP C10H12N5O10P2 [cytosol] + arg-L [cytosol] + H+ [cytosol] + Phosphate [cytosol]

686. ATP synthase (four protons for one ATP) (ATPS4)
   ADP C10H12N5O10P2 [cytosol] + 4 H+ [extracellular space] + Phosphate [cytosol] => ATP C10H12N5O13P3 [cytosol] + H2O [cytosol] + 3 H+ [cytosol]

687. benzoate transport in/out via proton symport (BZt6)
   Benzoate [extracellular space] + H+ [extracellular space] <=> Benzoate [cytosol] + H+ [cytosol]

688. calcium efflux  via ABC system (CA2abc1), EC 3.6.3, 3.6.3.8
   ATP C10H12N5O13P3 [cytosol] + Calcium [cytosol] + H2O [cytosol] => ADP C10H12N5O10P2 [cytosol] + Calcium [extracellular space] + H+ [cytosol] + Phosphate [cytosol]

689. cobalt transport in/out via permease (no H+) (COBALTt5)
   Co2+ [cytosol] <=> Co2+ [extracellular space]

690. chromate transport in/out via proton symport (CRO4t6)
   Chromate [extracellular space] + H+ [extracellular space] <=> Chromate [cytosol] + H+ [cytosol]

691. iron (III) transport via ABC system (FE3abc), EC 3.6.3.30
   ATP C10H12N5O13P3 [cytosol] + Iron (Fe3+) [extracellular space] + H2O [cytosol] => ADP C10H12N5O10P2 [cytosol] + Iron (Fe3+) [cytosol] + H+ [cytosol] + Phosphate [cytosol]

692. D-fructose transport via ABC system (FRUabc)
   ATP C10H12N5O13P3 [cytosol] + D-Fructose [extracellular space] + H2O [cytosol] => ADP C10H12N5O10P2 [cytosol] + D-Fructose [cytosol] + H+ [cytosol] + Phosphate [cytosol]

693. fructokinase (FRUK)
   ATP C10H12N5O13P3 + D-Fructose => ADP C10H12N5O10P2 + D-Fructose 6-phosphate + H+  (cytosol)

694. L-isoleucine transport via ABC system (ILEabc)
   ATP C10H12N5O13P3 [cytosol] + H2O [cytosol] + ile-L [extracellular space] => ADP C10H12N5O10P2 [cytosol] + H+ [cytosol] + ile-L [cytosol] + Phosphate [cytosol]

695. L-leucine transport via ABC system (LEUabc)
   ATP C10H12N5O13P3 [cytosol] + H2O [cytosol] + leu-L [extracellular space] => ADP C10H12N5O10P2 [cytosol] + H+ [cytosol] + leu-L [cytosol] + Phosphate [cytosol]

696. manganese transport via ABC system (MNabc), EC 3.6.3.35
   ATP C10H12N5O13P3 [cytosol] + H2O [cytosol] + Manganese [extracellular space] => ADP C10H12N5O10P2 [cytosol] + H+ [cytosol] + Manganese [cytosol] + Phosphate [cytosol]

697. nitrate transport via ABC system (NO3abc)
   ATP C10H12N5O13P3 [cytosol] + H2O [cytosol] + Nitrate [extracellular space] => ADP C10H12N5O10P2 [cytosol] + H+ [cytosol] + Nitrate [cytosol] + Phosphate [cytosol]

698. O2 transport in via diffusion (O2t)
   O2 [extracellular space] <=> O2 [cytosol]

699. phosphate transport in/out via proton symporter (PIt6)
   H+ [extracellular space] + Phosphate [extracellular space] <=> H+ [cytosol] + Phosphate [cytosol]

700. inorganic diphosphatase (one proton translocation) (PPA_1), EC 3.6.1.1
   H2O [cytosol] + Diphosphate [cytosol] => H+ [extracellular space] + 2 Phosphate [cytosol]

701. D-ribose transport via ABC system (RIBabc), EC 3.6.3.17
   ATP C10H12N5O13P3 [cytosol] + H2O [cytosol] + rib-D [extracellular space] => ADP C10H12N5O10P2 [cytosol] + H+ [cytosol] + Phosphate [cytosol] + rib-D [cytosol]

702. sulfate transport via ABC system (SULabc), EC 3.6.3.25
   ATP C10H12N5O13P3 [cytosol] + H2O [cytosol] + Sulfate [extracellular space] => ADP C10H12N5O10P2 [cytosol] + H+ [cytosol] + Phosphate [cytosol] + Sulfate [cytosol]

703. sulfate adenylyltransferase (SADT2), EC 2.7.7.4
   ATP C10H12N5O13P3 + GTP C10H12N5O14P3 + H2O + Sulfate => Adenosine 5'-phosphosulfate + GDP C10H12N5O11P2 + Phosphate + Diphosphate  (cytosol)

704. thiosulfate transport via ABC system (TSULabc), EC 3.6.3.25
   ATP C10H12N5O13P3 [cytosol] + H2O [cytosol] + Thiosulfate [extracellular space] => ADP C10H12N5O10P2 [cytosol] + H+ [cytosol] + Phosphate [cytosol] + Thiosulfate [cytosol]

705. L-valine transport via ABC system (VALabc)
   ATP C10H12N5O13P3 [cytosol] + H2O [cytosol] + val-L [extracellular space] => ADP C10H12N5O10P2 [cytosol] + H+ [cytosol] + Phosphate [cytosol] + val-L [cytosol]

706. L-aspartate transport in via proton symport (ASPt2)
   asp-L [extracellular space] + H+ [extracellular space] => asp-L [cytosol] + H+ [cytosol]

707. butanesulfonate transport via ABC system (BUTSabc)
   ATP C10H12N5O13P3 [cytosol] + Butanesulfonate [extracellular space] + H2O [cytosol] => ADP C10H12N5O10P2 [cytosol] + Butanesulfonate C4H9O3S [cytosol] + H+ [cytosol] + Phosphate [cytosol]

708. FMN-dependent monooxygenase (butanesulfonate) (FDMO2), EC 1.14.14.34, 1.14.14.5, 1.14.14.
   Butanesulfonate C4H9O3S + Flavin mononucleotide reduced + O2 => Butanal + FMN + H2O + H+ + Sulfite  (cytosol)

709. CO2 transport out via diffusion (CO2t)
   CO2 [extracellular space] <=> CO2 [cytosol]

710. ethanesulfonate transport via ABC system (ETHSabc)
   ATP C10H12N5O13P3 [cytosol] + Ethanesulfonate [extracellular space] + H2O [cytosol] => ADP C10H12N5O10P2 [cytosol] + Ethanesulfonate C2H5O3S [cytosol] + H+ [cytosol] + Phosphate [cytosol]

711. FMN-dependent monooxygenase (ethanesulfonate) (FDMO1)
   Ethanesulfonate C2H5O3S + Flavin mononucleotide reduced + O2 => Acetaldehyde + FMN + H2O + H+ + Sulfite  (cytosol)

712. ethanol transport in/out via diffusion (ETOHt1)
   Ethanol [extracellular space] <=> Ethanol [cytosol]

713. L-glutamine transport via ABC system (GLNabc), EC 3.6.3.21
   ATP C10H12N5O13P3 [cytosol] + gln-L [extracellular space] + H2O [cytosol] => ADP C10H12N5O10P2 [cytosol] + gln-L [cytosol] + H+ [cytosol] + Phosphate [cytosol]

714. sn-Glycerol 3-phosphate transport via ABC system (GLYC3Pabc), EC 3.6.3.20
   ATP C10H12N5O13P3 [cytosol] + Glycerol 3-phosphate [extracellular space] + H2O [cytosol] => ADP C10H12N5O10P2 [cytosol] + Glycerol 3-phosphate [cytosol] + H+ [cytosol] + Phosphate [cytosol]

715. H2O transport via diffusion (H2Ot5)
   H2O [extracellular space] <=> H2O [cytosol]

716. hexanesulfonate transport via ABC system (HEXSabc)
   ATP C10H12N5O13P3 [cytosol] + H2O [cytosol] + Hexanesulfonate [extracellular space] => ADP C10H12N5O10P2 [cytosol] + H+ [cytosol] + Hexanesulfonate C6H13O3S [cytosol] + Phosphate [cytosol]

717. FMN-dependent monooxygenase (hexanesulfonate) (FDMO3)
   Flavin mononucleotide reduced + Hexanesulfonate C6H13O3S + O2 => FMN + H2O + H+ + Hexanal C6H12O + Sulfite  (cytosol)

718. Homoserine efflux (HOMt)
   H+ [extracellular space] + hom-L [cytosol] => H+ [cytosol] + hom-L [extracellular space]

719. Isethionate transport via ABC system (ISTNTabc)
   ATP C10H12N5O13P3 [cytosol] + H2O [cytosol] + Isethionate [extracellular space] => ADP C10H12N5O10P2 [cytosol] + H+ [cytosol] + Isethionate C2H5O4S [cytosol] + Phosphate [cytosol]

720. FMN-dependent monooxygenase (isethionate) (FDMO6)
   Flavin mononucleotide reduced + Isethionate C2H5O4S + O2 => FMN + Glycolaldehyde + H2O + H+ + Sulfite  (cytosol)

721. L-methionine transport via ABC system (METabc)
   ATP C10H12N5O13P3 [cytosol] + H2O [cytosol] + met-L [extracellular space] => ADP C10H12N5O10P2 [cytosol] + H+ [cytosol] + met-L [cytosol] + Phosphate [cytosol]

722. D-methionine transport via ABC system (METDabc)
   ATP C10H12N5O13P3 [cytosol] + H2O [cytosol] + met-D [extracellular space] => ADP C10H12N5O10P2 [cytosol] + H+ [cytosol] + met-D [cytosol] + Phosphate [cytosol]

723. molybdate transport via ABC system (MOBDabc), EC 3.6.3.29
   ATP C10H12N5O13P3 [cytosol] + H2O [cytosol] + Molybdate [extracellular space] => ADP C10H12N5O10P2 [cytosol] + H+ [cytosol] + Molybdate [cytosol] + Phosphate [cytosol]

724. MOPS transport via ABC system (MOPSabc)
   ATP C10H12N5O13P3 [cytosol] + H2O [cytosol] + MOPS [extracellular space] => ADP C10H12N5O10P2 [cytosol] + H+ [cytosol] + MOPS C7H14NO4S [cytosol] + Phosphate [cytosol]

725. sodium proton antiporter (H:NA is 2) (NAt3_2)
   2 H+ [extracellular space] + Sodium [cytosol] => 2 H+ [cytosol] + Sodium [extracellular space]

726. ammonium transport via diffusion (NH4t)
   Ammonium [extracellular space] <=> Ammonium [cytosol]

727. phosphate transport via ABC system (PIabc), EC 3.6.3.27
   ATP C10H12N5O13P3 [cytosol] + H2O [cytosol] + Phosphate [extracellular space] => ADP C10H12N5O10P2 [cytosol] + H+ [cytosol] + 2 Phosphate [cytosol]

728. phosphonate transport via ABC system (PPNabc)
   ATP C10H12N5O13P3 [cytosol] + H2O [cytosol] + ppn [extracellular space] => ADP C10H12N5O10P2 [cytosol] + H+ [cytosol] + Phosphate [cytosol] + ppn [cytosol]

729. putrescine transport via ABC system (PTRCabc), EC 3.6.3.31
   ATP C10H12N5O13P3 [cytosol] + H2O [cytosol] + Putrescine [extracellular space] => ADP C10H12N5O10P2 [cytosol] + H+ [cytosol] + Phosphate [cytosol] + Putrescine [cytosol]

730. spermidine transport via ABC system (SPMDabc), EC 3.6.3.31
   ATP C10H12N5O13P3 [cytosol] + H2O [cytosol] + Spermidine [extracellular space] => ADP C10H12N5O10P2 [cytosol] + H+ [cytosol] + Phosphate [cytosol] + Spermidine [cytosol]

731. sulfoacetate transport via ABC system (SULAabc)
   ATP C10H12N5O13P3 [cytosol] + H2O [cytosol] + Sulfoacetate [extracellular space] => ADP C10H12N5O10P2 [cytosol] + H+ [cytosol] + Phosphate [cytosol] + Sulfoacetate C2H2O5S [cytosol]

732. FMN-dependent monooxygenase (sulfoacetate) (FDMO5)
   Flavin mononucleotide reduced + O2 + Sulfoacetate C2H2O5S => FMN + Glyoxylate + H2O + H+ + Sulfite  (cytosol)

733. ATP maintenance requirment (ATPM), EC 3.6.1.15, 3.6.1.3, 3.6.1.5
   ATP C10H12N5O13P3 + H2O => ADP C10H12N5O10P2 + H+ + Phosphate  (cytosol)

734. carbonate dehydratase (HCO3 equilibration reaction) (HCO3E), EC 4.2.1.1
   CO2 + H2O <=> H+ + Bicarbonate  (cytosol)

735. Cyanate aminohydrolase (CYNTAH), EC 4.2.1.104
   Cyanate + 3 H+ + Bicarbonate => 2 CO2 + Ammonium  (cytosol)

736. Selenophosphate synthase (SELNPS), EC 2.7.9.3
   ATP C10H12N5O13P3 + H2O + Selenide => AMP + Phosphate + Selenophosphate  (cytosol)

737. superoxide dismutase (SOD)
   2 H+ + 2 o2- => Hydrogen peroxide + O2  (cytosol)

738. 3-isopropylmalate dehydratase (IPPMIa), EC 4.2.1.33
   3-Carboxy-2-hydroxy-4-methylpentanoate <=> 2-Isopropylmaleate + H2O  (cytosol)

739. GTP cyclohydrolase II (GTPCII)
   GTP C10H12N5O14P3 + 3 H2O => 2 5 Diamino 6 hydroxy 4 5 phosphoribosylamino pyrimidine + Formate + 2 H+ + Diphosphate  (cytosol)

740. diaminohydroxyphosphoribosylaminopyrimidine deaminase (DHPPDA2), EC 3.5.4.26
   2 5 Diamino 6 hydroxy 4 5 phosphoribosylamino pyrimidine + H2O + H+ => 5-Amino-6-(5'-phosphoribosylamino)uracil + Ammonium  (cytosol)

741. 5-amino-6-(5-phosphoribosylamino)uracil reductase (APRAUR), EC 1.1.1.193
   5-Amino-6-(5'-phosphoribosylamino)uracil + H+ + NADPH => 5-Amino-6-(5'-phosphoribitylamino)uracil + NADP+  (cytosol)

742. pyrimidine phosphatase (PMDPHT), EC 3.1.3.-, 3.1.3.104
   5-Amino-6-(5'-phosphoribitylamino)uracil + H2O => 4-(1-D-Ribitylamino)-5-aminouracil + Phosphate  (cytosol)

743. hydroxymethylpyrimidine kinase (ATP) (HMPK1), EC 2.7.1.49
   4-Amino-5-hydroxymethyl-2-methylpyrimidine + ATP C10H12N5O13P3 => 4-Amino-2-methyl-5-phosphomethylpyrimidine + ADP C10H12N5O10P2 + H+  (cytosol)

744. hydroxymethylpyrimidine kinase (GTP) (HMPK4)
   4-Amino-5-hydroxymethyl-2-methylpyrimidine + GTP C10H12N5O14P3 => 4-Amino-2-methyl-5-phosphomethylpyrimidine + GDP C10H12N5O11P2 + H+  (cytosol)

745. nicotinamidase (NNAM), EC 3.5.1.19
   H2O + Nicotinamide => Nicotinate + Ammonium  (cytosol)

746. Hydrolase Class ( RXN R02973) (PNTEH), EC 3.5.1.92
   H2O + Pantetheine => Cysteamine + (R)-Pantothenate  (cytosol)

747. cadmium transport out via ABC system (CD2abc1), EC 3.6.3.3, 3.6.3.46
   ATP C10H12N5O13P3 [cytosol] + Cadmium [cytosol] + H2O [cytosol] => ADP C10H12N5O10P2 [cytosol] + Cadmium [extracellular space] + H+ [cytosol] + Phosphate [cytosol]

748. cadmium transport in via ABC system (CD2abc2), EC 3.6.3.46
   ATP C10H12N5O13P3 [cytosol] + Cadmium [extracellular space] + H2O [cytosol] => ADP C10H12N5O10P2 [cytosol] + Cadmium [cytosol] + H+ [cytosol] + Phosphate [cytosol]

749. cadminum transport out via antiport (CD2t4)
   Cadmium [cytosol] + H+ [extracellular space] + Potassium [extracellular space] => Cadmium [extracellular space] + H+ [cytosol] + Potassium [cytosol]

750. potassium transport in/out via proton symport (Kt6)
   H+ [extracellular space] + Potassium [extracellular space] <=> H+ [cytosol] + Potassium [cytosol]

751. ammonium transport out via K+ antiport (NH4t3)
   Potassium [cytosol] + Ammonium [extracellular space] => Potassium [extracellular space] + Ammonium [cytosol]

752. cobalt transport out via proton antiporter (COBALTt4)
   Co2+ [cytosol] + H+ [extracellular space] + Potassium [extracellular space] => Co2+ [extracellular space] + H+ [cytosol] + Potassium [cytosol]

753. zinc transport out via antiport (ZN2t4)
   H+ [extracellular space] + Potassium [extracellular space] + Zinc [cytosol] => H+ [cytosol] + Potassium [cytosol] + Zinc [extracellular space]

754. zinc transport in via ABC system (ZN2abc2)
   ATP C10H12N5O13P3 [cytosol] + H2O [cytosol] + Zinc [extracellular space] => ADP C10H12N5O10P2 [cytosol] + H+ [cytosol] + Phosphate [cytosol] + Zinc [cytosol]

755. Copper transport via ABC system (Cuabc), EC 3.6.3.4
   ATP C10H12N5O13P3 [cytosol] + Copper [extracellular space] + H2O [cytosol] => ADP C10H12N5O10P2 [cytosol] + Copper [cytosol] + H+ [cytosol] + Phosphate [cytosol]

756. Copper export via ATPase (Cut1), EC 3.6.3, 3.6.3.4
   ATP C10H12N5O13P3 [cytosol] + Copper [cytosol] + H2O [cytosol] => ADP C10H12N5O10P2 [cytosol] + Copper [extracellular space] + H+ [cytosol] + Phosphate [cytosol]

757. magnesium transport via ABC system (MG2abc), EC 3.6.3.2
   ATP C10H12N5O13P3 [cytosol] + H2O [cytosol] + Magnesium [extracellular space] => ADP C10H12N5O10P2 [cytosol] + H+ [cytosol] + Magnesium [cytosol] + Phosphate [cytosol]

758. magnesium transport in/out via permease (no H+) (MGt5)
   Magnesium [cytosol] <=> Magnesium [extracellular space]

759. nickel transport via ABC system (NIabc), EC 3.6.3.24
   ATP C10H12N5O13P3 [cytosol] + H2O [cytosol] + Nickel [extracellular space] => ADP C10H12N5O10P2 [cytosol] + H+ [cytosol] + Nickel [cytosol] + Phosphate [cytosol]

760. nickel transport in/out via permease (no H+) (NIt5)
   Nickel [cytosol] <=> Nickel [extracellular space]

Boundary reactions, extracellular space, both ways: 2-Dehydro-3-deoxy-D-gluconate; Acetate; ala-D; D-Alanyl-D-alanine; arab-L; arg-L; asp-L; Butanesulfonate; Benzoate; Calcium; Cadmium; Cellobiose; Cys Gly; Citrate; CO2; Co2+; Chromate; Copper; Ethanesulfonate; Ethanol; Fe2+; Iron (Fe3+); D-Fructose; Fumarate; glc-D; gln-L; glu-L; Glycerol 3-phosphate; Glycolate; Reduced glutathione; H+; Hydrogen; H2O; Hexanesulfonate; hom-L; ile-L; Isethionate; Potassium; lac-L; leu-L; mal-L; met-D; met-L; Magnesium; Manganese; Molybdate; MOPS; Sodium; Ammonium; Nickel; Nitrite; Nitrate; O2; Orotate; Phosphate; Propionate (n-C3:0); ppn; pro-L; Putrescine; Pyruvate; rib-D; Sulfate; Spermidine; Succinate; Sulfoacetate; Thiosulfate; Uracil; val-L; Zinc.